AGORA 1.03 Bacteroides sp. 2_1_7: Fructose and mannose metabolism
Organism: Bacteroides sp. 2_1_7
12 reactions and 21 genes.

1. D-Fructose 1-Phosphate D-Glyceraldehyde-3-Phosphate-Lyase, EC 4.1.2.13
   D-Fructose 1-phosphate <=> Dihydroxyacetone phosphate + D-Glyceraldehyde  (cytosol)
   Genes: 457388.5.peg.2020

2. Rhamnulose-1-phosphate aldolase, EC 4.1.2.19
   L-Rhamnulose 1-phosphate <=> Dihydroxyacetone phosphate + (S)-lactaldehyde  (cytosol)
   Genes: 457388.5.peg.1050

3. Mannose-1-Phosphate Guanylyltransferase (GDP), EC 2.7.7.22
   GDP + proton + D-Mannose 1-phosphate => GDP-alpha-D-mannose(2-) + hydrogenphosphate  (cytosol)
   Genes: 457388.5.peg.1810 or 457388.5.peg.1907 or (457388.5.peg.2628 and 457388.5.peg.4076) or 457388.5.peg.274

4. GDP-D-Mannose Dehydratase, EC 4.2.1.47
   GDP-alpha-D-mannose(2-) => GDP-4-dehydro-6-deoxy-alpha-D-mannose(2-) + Water  (cytosol)
   Genes: 457388.5.peg.1733

5. GDP-L-Fucose Synthase, EC 1.1.1.271
   GDP-4-dehydro-6-deoxy-alpha-D-mannose(2-) + proton + Nicotinamide adenine dinucleotide phosphate - reduced => GDP-L-fucose(2-) + Nicotinamide adenine dinucleotide phosphate  (cytosol)
   Genes: 457388.5.peg.1734 or 457388.5.peg.1869 or 457388.5.peg.1906 or 457388.5.peg.2629

6. Phosphomannomutase, EC 5.4.2.8
   D-Mannose 1-phosphate <=> D-Mannose 6-phosphate  (cytosol)
   Genes: 457388.5.peg.3120

7. Mannose-6-Phosphate Isomerase, EC 5.3.1.8
   D-Mannose 6-phosphate <=> D-Fructose 6-phosphate  (cytosol)
   Genes: 457388.5.peg.3151

8. L-rhamnose isomerase, EC 5.3.1.14
   L-Rhamnose <=> L-Rhamnulose  (cytosol)
   Genes: 457388.5.peg.1048

9. rhamnulokinase, EC 2.7.1.5
   ATP + L-Rhamnulose => ADP + proton + L-Rhamnulose 1-phosphate  (cytosol)
   Genes: 457388.5.peg.1047

10. D-Sorbitol Dehydrogenase (D-Fructose Producing), EC 1.1.1.14, 1.1.1.15
   Nicotinamide adenine dinucleotide + D-glucitol => D-Fructose + proton + Nicotinamide adenine dinucleotide - reduced  (cytosol)
   Genes: 457388.5.peg.2815

11. Hexokinase (D-Fructose:ATP), EC 2.7.1.1, 2.7.1.4
   ATP + D-Fructose => ADP + D-Fructose 6-phosphate + proton  (cytosol)
   Genes: 457388.5.peg.193 or 457388.5.peg.2614 or 457388.5.peg.611

12. xylose isomerase, EC 5.3.1.5
   D-glucose <=> D-Fructose  (cytosol)
   Genes: 457388.5.peg.1648